A KEGG organism pathway
Organism: Weeksella virosa (Prokaryotes > Bacteria > Bacteroidota > Weeksella)
Derived from the reference map by orthology, which does not show that the pathway is active here.

Reaction sequence 1:
Step 1: Acetyl-[acyl-carrier protein] + Malonyl-[acyl-carrier protein] => Acetoacetyl-[acp]. Acetyl-[acyl-carrier protein] + Malonyl-[acyl-carrier protein] <=> Acetoacetyl-[acp] + CO2 + Acyl-carrier protein (R04355, EC 2.3.1.179, 2.3.1.41). Catalysed by 3-oxoacyl-[acyl-carrier-protein] synthase I: Weevi_1550, Weevi_1562; 3-oxoacyl-[acyl-carrier-protein] synthase II: Weevi_1071, Weevi_1565.
Step 2: Acetoacetyl-[acp] => (3R)-3-Hydroxybutanoyl-[acyl-carrier protein]. (3R)-3-Hydroxybutanoyl-[acyl-carrier protein] + NADP+ <=> Acetoacetyl-[acp] + NADPH + H+ (R04533, EC 1.1.1.100). Catalysed by 3-oxoacyl-[acyl-carrier protein] reductase: Weevi_0015, Weevi_1549.
Step 3: (3R)-3-Hydroxybutanoyl-[acyl-carrier protein] => But-2-enoyl-[acyl-carrier protein]. (3R)-3-Hydroxybutanoyl-[acyl-carrier protein] <=> But-2-enoyl-[acyl-carrier protein] + H2O (R04428, EC 4.2.1.59). Catalysed by 3-hydroxyacyl-[acyl-carrier-protein] dehydratase: Weevi_1569; UDP-3-O-[3-hydroxymyristoyl] N-acetylglucosamine deacetylase / 3-hydroxyacyl-[acyl-carrier-protein] dehydratase: Weevi_0500.
Step 4: But-2-enoyl-[acyl-carrier protein] => Butyryl-[acp]. Butyryl-[acp] + NAD+ <=> But-2-enoyl-[acyl-carrier protein] + NADH + H+ (R04429, EC 1.3.1.9). Catalysed by enoyl-[acyl-carrier protein] reductase I: Weevi_0442; enoyl-[acyl-carrier protein] reductase II: Weevi_1685. Alternatively: Butyryl-[acp] + NADP+ <=> But-2-enoyl-[acyl-carrier protein] + NADPH + H+ (R04430, EC 1.3.1.10). Catalysed by enoyl-[acyl-carrier protein] reductase I: Weevi_0442.
Step 5: Butyryl-[acp] + Malonyl-[acyl-carrier protein] => 3-Oxohexanoyl-[acp]. Butyryl-[acp] + Malonyl-[acyl-carrier protein] <=> 3-Oxohexanoyl-[acp] + CO2 + Acyl-carrier protein (R04952, EC 2.3.1.179, 2.3.1.41). Catalysed by 3-oxoacyl-[acyl-carrier-protein] synthase I: Weevi_1550, Weevi_1562; 3-oxoacyl-[acyl-carrier-protein] synthase II: Weevi_1071, Weevi_1565.
Step 6: 3-Oxohexanoyl-[acp] => (3R)-3-Hydroxyhexanoyl-[acyl-carrier protein]. (3R)-3-Hydroxyhexanoyl-[acyl-carrier protein] + NADP+ <=> 3-Oxohexanoyl-[acp] + NADPH + H+ (R04953, EC 1.1.1.100). Catalysed by 3-oxoacyl-[acyl-carrier protein] reductase: Weevi_0015, Weevi_1549.
Step 7: (3R)-3-Hydroxyhexanoyl-[acyl-carrier protein] => trans-Hex-2-enoyl-[acp]. (3R)-3-Hydroxyhexanoyl-[acyl-carrier protein] <=> trans-Hex-2-enoyl-[acp] + H2O (R04954, EC 4.2.1.59). Catalysed by 3-hydroxyacyl-[acyl-carrier-protein] dehydratase: Weevi_1569; UDP-3-O-[3-hydroxymyristoyl] N-acetylglucosamine deacetylase / 3-hydroxyacyl-[acyl-carrier-protein] dehydratase: Weevi_0500.
Step 8: trans-Hex-2-enoyl-[acp] => Hexanoyl-[acp]. Hexanoyl-[acp] + NAD+ <=> trans-Hex-2-enoyl-[acp] + NADH + H+ (R04955, EC 1.3.1.9). Catalysed by enoyl-[acyl-carrier protein] reductase I: Weevi_0442; enoyl-[acyl-carrier protein] reductase II: Weevi_1685. Alternatively: Hexanoyl-[acp] + NADP+ <=> trans-Hex-2-enoyl-[acp] + NADPH + H+ (R04956, EC 1.3.1.10). Catalysed by enoyl-[acyl-carrier protein] reductase I: Weevi_0442.
Step 9: Hexanoyl-[acp] + Malonyl-[acyl-carrier protein] => 3-Oxooctanoyl-[acp]. Hexanoyl-[acp] + Malonyl-[acyl-carrier protein] <=> 3-Oxooctanoyl-[acp] + CO2 + Acyl-carrier protein (R04957, EC 2.3.1.179, 2.3.1.41). Catalysed by 3-oxoacyl-[acyl-carrier-protein] synthase I: Weevi_1550, Weevi_1562; 3-oxoacyl-[acyl-carrier-protein] synthase II: Weevi_1071, Weevi_1565.
Step 10: 3-Oxooctanoyl-[acp] => (3R)-3-Hydroxyoctanoyl-[acyl-carrier protein]. (3R)-3-Hydroxyoctanoyl-[acyl-carrier protein] + NADP+ <=> 3-Oxooctanoyl-[acp] + NADPH + H+ (R04536, EC 1.1.1.100). Catalysed by 3-oxoacyl-[acyl-carrier protein] reductase: Weevi_0015, Weevi_1549.
Step 11: (3R)-3-Hydroxyoctanoyl-[acyl-carrier protein] => trans-Oct-2-enoyl-[acp]. (3R)-3-Hydroxyoctanoyl-[acyl-carrier protein] <=> trans-Oct-2-enoyl-[acp] + H2O (R04537, EC 4.2.1.59). Catalysed by 3-hydroxyacyl-[acyl-carrier-protein] dehydratase: Weevi_1569; UDP-3-O-[3-hydroxymyristoyl] N-acetylglucosamine deacetylase / 3-hydroxyacyl-[acyl-carrier-protein] dehydratase: Weevi_0500.
Step 12: trans-Oct-2-enoyl-[acp] => Octanoyl-[acp]. Octanoyl-[acp] + NAD+ <=> trans-Oct-2-enoyl-[acp] + NADH + H+ (R04958, EC 1.3.1.9). Catalysed by enoyl-[acyl-carrier protein] reductase I: Weevi_0442; enoyl-[acyl-carrier protein] reductase II: Weevi_1685. Alternatively: Octanoyl-[acp] + NADP+ <=> trans-Oct-2-enoyl-[acp] + NADPH + H+ (R04959, EC 1.3.1.10). Catalysed by enoyl-[acyl-carrier protein] reductase I: Weevi_0442.
Step 13: Octanoyl-[acp] + Malonyl-[acyl-carrier protein] => 3-Oxodecanoyl-[acp]. Octanoyl-[acp] + Malonyl-[acyl-carrier protein] <=> 3-Oxodecanoyl-[acp] + CO2 + Acyl-carrier protein (R04960, EC 2.3.1.179, 2.3.1.41). Catalysed by 3-oxoacyl-[acyl-carrier-protein] synthase I: Weevi_1550, Weevi_1562; 3-oxoacyl-[acyl-carrier-protein] synthase II: Weevi_1071, Weevi_1565.
Step 14: 3-Oxodecanoyl-[acp] => (3R)-3-Hydroxydecanoyl-[acyl-carrier protein]. (3R)-3-Hydroxydecanoyl-[acyl-carrier protein] + NADP+ <=> 3-Oxodecanoyl-[acp] + NADPH (R04534, EC 1.1.1.100). Catalysed by 3-oxoacyl-[acyl-carrier protein] reductase: Weevi_0015, Weevi_1549.
Step 15: (3R)-3-Hydroxydecanoyl-[acyl-carrier protein] => trans-Dec-2-enoyl-[acp]. (3R)-3-Hydroxydecanoyl-[acyl-carrier protein] <=> trans-Dec-2-enoyl-[acp] + H2O (R04535, EC 4.2.1.59). Catalysed by 3-hydroxyacyl-[acyl-carrier-protein] dehydratase: Weevi_1569; UDP-3-O-[3-hydroxymyristoyl] N-acetylglucosamine deacetylase / 3-hydroxyacyl-[acyl-carrier-protein] dehydratase: Weevi_0500.
Step 16: trans-Dec-2-enoyl-[acp] => Decanoyl-[acp]. Decanoyl-[acp] + NAD+ <=> trans-Dec-2-enoyl-[acp] + NADH + H+ (R04961, EC 1.3.1.9). Catalysed by enoyl-[acyl-carrier protein] reductase I: Weevi_0442; enoyl-[acyl-carrier protein] reductase II: Weevi_1685. Alternatively: Decanoyl-[acp] + NADP+ <=> trans-Dec-2-enoyl-[acp] + NADPH + H+ (R04962, EC 1.3.1.10). Catalysed by enoyl-[acyl-carrier protein] reductase I: Weevi_0442.
Step 17: Decanoyl-[acp] + Malonyl-[acyl-carrier protein] => 3-Oxododecanoyl-[acp]. Decanoyl-[acp] + Malonyl-[acyl-carrier protein] <=> 3-Oxododecanoyl-[acp] + CO2 + Acyl-carrier protein (R04963, EC 2.3.1.179, 2.3.1.41). Catalysed by 3-oxoacyl-[acyl-carrier-protein] synthase I: Weevi_1550, Weevi_1562; 3-oxoacyl-[acyl-carrier-protein] synthase II: Weevi_1071, Weevi_1565.
Step 18: 3-Oxododecanoyl-[acp] => (3R)-3-Hydroxydodecanoyl-[acyl-carrier protein]. (3R)-3-Hydroxydodecanoyl-[acyl-carrier protein] + NADP+ <=> 3-Oxododecanoyl-[acp] + NADPH + H+ (R04964, EC 1.1.1.100). Catalysed by 3-oxoacyl-[acyl-carrier protein] reductase: Weevi_0015, Weevi_1549.
Step 19: (3R)-3-Hydroxydodecanoyl-[acyl-carrier protein] => trans-Dodec-2-enoyl-[acp]. (3R)-3-Hydroxydodecanoyl-[acyl-carrier protein] <=> trans-Dodec-2-enoyl-[acp] + H2O (R04965, EC 4.2.1.59). Catalysed by 3-hydroxyacyl-[acyl-carrier-protein] dehydratase: Weevi_1569; UDP-3-O-[3-hydroxymyristoyl] N-acetylglucosamine deacetylase / 3-hydroxyacyl-[acyl-carrier-protein] dehydratase: Weevi_0500.
Step 20: trans-Dodec-2-enoyl-[acp] => Dodecanoyl-[acyl-carrier protein]. Dodecanoyl-[acyl-carrier protein] + NAD+ <=> trans-Dodec-2-enoyl-[acp] + NADH + H+ (R04724, EC 1.3.1.9). Catalysed by enoyl-[acyl-carrier protein] reductase I: Weevi_0442; enoyl-[acyl-carrier protein] reductase II: Weevi_1685. Alternatively: Dodecanoyl-[acyl-carrier protein] + NADP+ <=> trans-Dodec-2-enoyl-[acp] + NADPH + H+ (R04725, EC 1.3.1.10). Catalysed by enoyl-[acyl-carrier protein] reductase I: Weevi_0442.
Step 21: Dodecanoyl-[acyl-carrier protein] + Malonyl-[acyl-carrier protein] => 3-Oxotetradecanoyl-[acp]. Dodecanoyl-[acyl-carrier protein] + Malonyl-[acyl-carrier protein] <=> 3-Oxotetradecanoyl-[acp] + CO2 + Acyl-carrier protein (R04726, EC 2.3.1.179, 2.3.1.41). Catalysed by 3-oxoacyl-[acyl-carrier-protein] synthase I: Weevi_1550, Weevi_1562; 3-oxoacyl-[acyl-carrier-protein] synthase II: Weevi_1071, Weevi_1565.
Step 22: 3-Oxotetradecanoyl-[acp] => (3R)-3-Hydroxytetradecanoyl-[acyl-carrier protein]. (3R)-3-Hydroxytetradecanoyl-[acyl-carrier protein] + NADP+ <=> 3-Oxotetradecanoyl-[acp] + NADPH + H+ (R04566, EC 1.1.1.100). Catalysed by 3-oxoacyl-[acyl-carrier protein] reductase: Weevi_0015, Weevi_1549.
Step 23: (3R)-3-Hydroxytetradecanoyl-[acyl-carrier protein] => trans-Tetradec-2-enoyl-[acp]. (3R)-3-Hydroxytetradecanoyl-[acyl-carrier protein] <=> trans-Tetradec-2-enoyl-[acp] + H2O (R04568, EC 4.2.1.59). Catalysed by 3-hydroxyacyl-[acyl-carrier-protein] dehydratase: Weevi_1569; UDP-3-O-[3-hydroxymyristoyl] N-acetylglucosamine deacetylase / 3-hydroxyacyl-[acyl-carrier-protein] dehydratase: Weevi_0500.
Step 24: trans-Tetradec-2-enoyl-[acp] => Tetradecanoyl-[acp]. Tetradecanoyl-[acp] + NAD+ <=> trans-Tetradec-2-enoyl-[acp] + NADH + H+ (R04966, EC 1.3.1.9). Catalysed by enoyl-[acyl-carrier protein] reductase I: Weevi_0442; enoyl-[acyl-carrier protein] reductase II: Weevi_1685. Alternatively: Tetradecanoyl-[acp] + NADP+ <=> trans-Tetradec-2-enoyl-[acp] + NADPH + H+ (R04967, EC 1.3.1.10). Catalysed by enoyl-[acyl-carrier protein] reductase I: Weevi_0442.
Step 25: Tetradecanoyl-[acp] + Malonyl-[acyl-carrier protein] => 3-Oxohexadecanoyl-[acp]. Tetradecanoyl-[acp] + Malonyl-[acyl-carrier protein] <=> 3-Oxohexadecanoyl-[acp] + CO2 + Acyl-carrier protein (R04968, EC 2.3.1.179, 2.3.1.41). Catalysed by 3-oxoacyl-[acyl-carrier-protein] synthase I: Weevi_1550, Weevi_1562; 3-oxoacyl-[acyl-carrier-protein] synthase II: Weevi_1071, Weevi_1565.
Step 26: 3-Oxohexadecanoyl-[acp] => (3R)-3-Hydroxypalmitoyl-[acyl-carrier protein]. (3R)-3-Hydroxypalmitoyl-[acyl-carrier protein] + NADP+ <=> 3-Oxohexadecanoyl-[acp] + NADPH + H+ (R04543, EC 1.1.1.100). Catalysed by 3-oxoacyl-[acyl-carrier protein] reductase: Weevi_0015, Weevi_1549.
Step 27: (3R)-3-Hydroxypalmitoyl-[acyl-carrier protein] => trans-Hexadec-2-enoyl-[acp]. (3R)-3-Hydroxypalmitoyl-[acyl-carrier protein] <=> trans-Hexadec-2-enoyl-[acp] + H2O (R04544, EC 4.2.1.59). Catalysed by 3-hydroxyacyl-[acyl-carrier-protein] dehydratase: Weevi_1569; UDP-3-O-[3-hydroxymyristoyl] N-acetylglucosamine deacetylase / 3-hydroxyacyl-[acyl-carrier-protein] dehydratase: Weevi_0500.
Step 28: trans-Hexadec-2-enoyl-[acp] => Hexadecanoyl-[acp]. Hexadecanoyl-[acp] + NAD+ <=> trans-Hexadec-2-enoyl-[acp] + NADH + H+ (R04969, EC 1.3.1.9). Catalysed by enoyl-[acyl-carrier protein] reductase I: Weevi_0442; enoyl-[acyl-carrier protein] reductase II: Weevi_1685. Alternatively: Hexadecanoyl-[acp] + NADP+ <=> trans-Hexadec-2-enoyl-[acp] + NADPH + H+ (R04970, EC 1.3.1.10). Catalysed by enoyl-[acyl-carrier protein] reductase I: Weevi_0442.

Reaction sequence 2 (genes listed for only part of it):
Step 1: Acetyl-CoA => Malonyl-CoA. ATP + Acetyl-CoA + HCO3- <=> ADP + Orthophosphate + Malonyl-CoA (R00742, EC 6.4.1.2). Catalysed by acetyl-CoA carboxylase, biotin carboxylase subunit: Weevi_1452; acetyl-CoA carboxylase carboxyl transferase subunit alpha: Weevi_1939; acetyl-CoA carboxylase carboxyl transferase subunit beta: Weevi_0669; acetyl-CoA carboxylase biotin carboxyl carrier protein: Weevi_1451.
Step 2: Malonyl-CoA => Malonyl-[acyl-carrier protein]. Malonyl-CoA + Acyl-carrier protein <=> CoA + Malonyl-[acyl-carrier protein] (R01626, EC 2.3.1.39). Catalysed by [acyl-carrier-protein] S-malonyltransferase: Weevi_1976.
Step 3: From the substrate of step 1: Acetyl-CoA => Acetyl-[acyl-carrier protein]. Reaction R01624. No gene is listed for this step.
Step 4: Acetyl-[acyl-carrier protein] + Malonyl-[acyl-carrier protein] => Acetoacetyl-[acp]. Reaction R04355 (Weevi_1550, Weevi_1562, Weevi_1071, Weevi_1565), as in step 1 of reaction sequence 1.
  Alternative to steps 3-4: Acetyl-CoA + Malonyl-[acyl-carrier protein] => Acetoacetyl-[acp]. Acetyl-CoA + Malonyl-[acyl-carrier protein] <=> Acetoacetyl-[acp] + CoA + CO2 (R10707, EC 2.3.1.180). Catalysed by 3-oxoacyl-[acyl-carrier-protein] synthase III: Weevi_1554, Weevi_1658, Weevi_1790.

Further reactions:
  (S)-3-Hydroxyhexadecanoyl-CoA <=> 3-Oxopalmitoyl-CoA. (S)-3-Hydroxyhexadecanoyl-CoA + NAD+ <=> 3-Oxopalmitoyl-CoA + NADH + H+ (R04737, EC 1.1.1.35). Catalysed by 3-hydroxyacyl-CoA dehydrogenase: Weevi_0400.
  3-Oxopalmitoyl-CoA <=> Tetradecanoyl-CoA + Acetyl-CoA. Tetradecanoyl-CoA + Acetyl-CoA <=> CoA + 3-Oxopalmitoyl-CoA (R03991, EC 2.3.1.16). Catalysed by acetyl-CoA acyltransferase: Weevi_0399.
  (S)-3-Hydroxytetradecanoyl-CoA <=> 3-Oxotetradecanoyl-CoA. (S)-3-Hydroxytetradecanoyl-CoA + NAD+ <=> 3-Oxotetradecanoyl-CoA + NADH (R04739, EC 1.1.1.35). Catalysed by 3-hydroxyacyl-CoA dehydrogenase: Weevi_0400.
  3-Oxotetradecanoyl-CoA <=> Lauroyl-CoA + Acetyl-CoA. Lauroyl-CoA + Acetyl-CoA <=> CoA + 3-Oxotetradecanoyl-CoA (R03858, EC 2.3.1.16). Catalysed by acetyl-CoA acyltransferase: Weevi_0399.
  (S)-3-Hydroxydodecanoyl-CoA <=> 3-Oxododecanoyl-CoA. (S)-3-Hydroxydodecanoyl-CoA + NAD+ <=> 3-Oxododecanoyl-CoA + NADH + H+ (R04741, EC 1.1.1.35). Catalysed by 3-hydroxyacyl-CoA dehydrogenase: Weevi_0400.
  3-Oxododecanoyl-CoA <=> Decanoyl-CoA + Acetyl-CoA. Decanoyl-CoA + Acetyl-CoA <=> CoA + 3-Oxododecanoyl-CoA (R04742, EC 2.3.1.16). Catalysed by acetyl-CoA acyltransferase: Weevi_0399.
  (S)-Hydroxydecanoyl-CoA <=> 3-Oxodecanoyl-CoA. (S)-Hydroxydecanoyl-CoA + NAD+ <=> 3-Oxodecanoyl-CoA + NADH + H+ (R04743, EC 1.1.1.35). Catalysed by 3-hydroxyacyl-CoA dehydrogenase: Weevi_0400.
  3-Oxodecanoyl-CoA <=> Octanoyl-CoA + Acetyl-CoA. Octanoyl-CoA + Acetyl-CoA <=> CoA + 3-Oxodecanoyl-CoA (R03778, EC 2.3.1.16). Catalysed by acetyl-CoA acyltransferase: Weevi_0399.
  (S)-3-Hydroxyoctanoyl-CoA <=> 3-Oxooctanoyl-CoA. (S)-3-Hydroxyoctanoyl-CoA + NAD+ <=> 3-Oxooctanoyl-CoA + NADH + H+ (R04745, EC 1.1.1.35). Catalysed by 3-hydroxyacyl-CoA dehydrogenase: Weevi_0400.
  3-Oxooctanoyl-CoA <=> Hexanoyl-CoA + Acetyl-CoA. Hexanoyl-CoA + Acetyl-CoA <=> CoA + 3-Oxooctanoyl-CoA (R04747, EC 2.3.1.16). Catalysed by acetyl-CoA acyltransferase: Weevi_0399.
  (S)-Hydroxyhexanoyl-CoA <=> 3-Oxohexanoyl-CoA. (S)-Hydroxyhexanoyl-CoA + NAD+ <=> 3-Oxohexanoyl-CoA + NADH + H+ (R04748, EC 1.1.1.35). Catalysed by 3-hydroxyacyl-CoA dehydrogenase: Weevi_0400.
  3-Oxohexanoyl-CoA <=> Butanoyl-CoA + Acetyl-CoA. Acetyl-CoA + Butanoyl-CoA <=> CoA + 3-Oxohexanoyl-CoA (R01177, EC 2.3.1.16, 2.3.1.9). Catalysed by acetyl-CoA C-acetyltransferase: Weevi_1938; acetyl-CoA acyltransferase: Weevi_0399.
  (S)-3-Hydroxybutanoyl-CoA <=> Acetoacetyl-CoA. (S)-3-Hydroxybutanoyl-CoA + NAD+ <=> Acetoacetyl-CoA + NADH + H+ (R01975, EC 1.1.1.35). Catalysed by 3-hydroxyacyl-CoA dehydrogenase: Weevi_0400.
  Acetoacetyl-CoA <=> Acetyl-CoA. 2 Acetyl-CoA <=> CoA + Acetoacetyl-CoA (R00238, EC 2.3.1.16, 2.3.1.9). Catalysed by acetyl-CoA C-acetyltransferase: Weevi_1938; acetyl-CoA acyltransferase: Weevi_0399.
  Hexadecanoic acid => Palmitoyl-CoA. ATP + Hexadecanoic acid + CoA <=> AMP + Palmitoyl-CoA + Diphosphate (R01280, EC 6.2.1.3). Catalysed by long-chain-fatty-acid---CoA ligase: Weevi_1819.
  Hexadecanoyl-[acp] => 3-Oxostearoyl-[acp]. Hexadecanoyl-[acp] + Malonyl-[acyl-carrier protein] <=> 3-Oxostearoyl-[acp] + Acyl-carrier protein + CO2 (R07762, EC 2.3.1.179, 2.3.1.41). Catalysed by 3-oxoacyl-[acyl-carrier-protein] synthase I: Weevi_1550, Weevi_1562; 3-oxoacyl-[acyl-carrier-protein] synthase II: Weevi_1071, Weevi_1565.
  3-Oxostearoyl-[acp] => (3R)-3-Hydroxyoctadecanoyl-[acyl-carrier protein]. 3-Oxostearoyl-[acp] + NADPH + H+ <=> (3R)-3-Hydroxyoctadecanoyl-[acyl-carrier protein] + NADP+ (R07763, EC 1.1.1.100). Catalysed by 3-oxoacyl-[acyl-carrier protein] reductase: Weevi_0015, Weevi_1549.
  (3R)-3-Hydroxyoctadecanoyl-[acyl-carrier protein] => (2E)-Octadecenoyl-[acp]. (3R)-3-Hydroxyoctadecanoyl-[acyl-carrier protein] <=> (2E)-Octadecenoyl-[acp] + H2O (R07764, EC 2.3.1.-, 4.2.1.-). Catalysed by 3-hydroxyacyl-[acyl-carrier-protein] dehydratase: Weevi_1569.
  (2E)-Octadecenoyl-[acp] => Octadecanoyl-[acyl-carrier protein]. (2E)-Octadecenoyl-[acp] + NADH + H+ <=> Octadecanoyl-[acyl-carrier protein] + NAD+ (R07765, EC 1.3.1.9). Catalysed by enoyl-[acyl-carrier protein] reductase I: Weevi_0442; enoyl-[acyl-carrier protein] reductase II: Weevi_1685.
  Links Octadecanoyl-[acyl-carrier protein] and Oleoyl-[acyl-carrier protein]. Octadecanoyl-[acyl-carrier protein] + 2 Reduced ferredoxin + Oxygen + 2 H+ <=> Oleoyl-[acyl-carrier protein] + 2 Oxidized ferredoxin + 2 H2O (R03370, EC 1.14.19.2). Catalysed by acyl-[acyl-carrier protein] desaturase: Weevi_0221.
  Links Stearoyl-CoA and Oleoyl-CoA. Stearoyl-CoA + 2 Ferrocytochrome b5 + Oxygen + 2 H+ <=> Oleoyl-CoA + 2 Ferricytochrome b5 + 2 H2O (R02222, EC 1.14.19.1). Catalysed by stearoyl-CoA desaturase (Delta-9 desaturase): Weevi_1634.

Name of this pathway: Fatty acid metabolism - Weeksella virosa
KEGG pathway wvi01212
Class: Pathway map

Modules complete in this genome:
  beta-Oxidation, acyl-CoA synthesis (M00086)
  Fatty acid biosynthesis, initiation (M00082)
  Fatty acid biosynthesis, elongation (M00083)
